The Consensus Genome-Scale Metabolic Model of Yeast (hongzhonglu/digital_cell_course): Methylglyoxal metabolism
Organism: Saccharomyces cerevisiae S288C
6 reactions and 6 genes.

- NAD + 3-chlorobenzyl alcohol <=> H+ + NADH + 3-chlorobenzaldehyde in the cytoplasm. Putative aryl-alcohol dehydrogenase AAD3 (EC 1.1.1.-), encoded by AAD3 or AAD4 or AAD10 or AAD14 or AAD15 or YPL088W. added after new annotation (PR #142)
- NAD + 3-hydroxybenzyl alcohol <=> H+ + NADH + 3-hydroxybenzaldehyde in the cytoplasm. Putative aryl-alcohol dehydrogenase AAD3 (EC 1.1.1.-), encoded by AAD3 or AAD4 or AAD10 or AAD14 or AAD15 or YPL088W. added after new annotation (PR #142)
- NAD + 3-methylbenzyl alcohol <=> H+ + NADH + 3-methylbenzaldehyde in the cytoplasm. Putative aryl-alcohol dehydrogenase AAD3 (EC 1.1.1.-), encoded by AAD3 or AAD4 or AAD10 or AAD14 or AAD15 or YPL088W. added after new annotation (PR #142)
- NAD + 4-isopropylbenzyl alcohol <=> H+ + NADH + p-cumic aldehyde in the cytoplasm. Putative aryl-alcohol dehydrogenase AAD3 (EC 1.1.1.-), encoded by AAD3 or AAD4 or AAD10 or AAD14 or AAD15 or YPL088W. added after new annotation (PR #142)
- NAD + 4-methylbenzyl alcohol <=> H+ + NADH + 4-methylbenzaldehyde in the cytoplasm. Putative aryl-alcohol dehydrogenase AAD3 (EC 1.1.1.-), encoded by AAD3 or AAD4 or AAD10 or AAD14 or AAD15 or YPL088W. added after new annotation (PR #142)
- NAD + benzyl alcohol <=> H+ + NADH + benzaldehyde in the cytoplasm. Benzyl alcohol:NAD+ oxidoreductase (EC 1.1.1.-), encoded by AAD3 or AAD4 or AAD10 or AAD14 or AAD15 or YPL088W. added after new annotation (PR #142)

Genes: AAD3, AAD4, AAD10, AAD14, AAD15, YPL088W